Pyrimidine catabolism in an organism or community that the file does not name
Subsystem of NL_bin_36_pep (JianfengLiu1/Biohydrogen_GEMs_iMeta), a genome-scale metabolic model of an organism or community that the file does not name. It holds 6 reactions and 4 genes.
The model file names no subsystems; reactions are grouped by the subsystem or pathway that their identifiers have in BiGG, VMH, KEGG or MetaCyc, so a group may be only a fragment of its pathway.

reaction | equation | compartment | EC | gene rule | PMID
DHPM1: Dihydropyrimidinase (5,6-dihydrouracil) | 5,6-dihydrouracil + H2O -> N-Carbamoyl-beta-alanine + H+ | cytosol | 3.5.2.2 | NL_bin_36_GM000258 | -
UPPN: B-ureidopropionase | N-Carbamoyl-beta-alanine + H2O + 2 H+ -> Beta-Alanine + CO2 + Ammonium | cytosol | 3.5.1.6 | NL_bin_36_GM000834 | -
DHPM2: Dihydropyrimidinase (dihydrothymine) | 5,6-Dihydrothymine + H2O -> 3-Ureidoisobutyrate + H+ | cytosol | 3.5.2.2 | NL_bin_36_GM000258 | -
BUP2: Beta-ureidopropionase (D-3-amino-isobutanoate forming) | 3-Ureidoisobutyrate + H2O + 2 H+ -> D-3-Amino-isobutanoate + CO2 + Ammonium | cytosol | - | NL_bin_36_GM000747 | -
DURAD: Dihydrouracil dehydrogenase (NADP) | 5,6-dihydrouracil + Nicotinamide adenine dinucleotide phosphate <-> H+ + Nicotinamide adenine dinucleotide phosphate - reduced + Uracil | cytosol | 1.3.1.2 | NL_bin_36_GM000836 | -
DURAD2: Dihydrothymin dehydrogenase (NADP) | 5,6-Dihydrothymine + Nicotinamide adenine dinucleotide phosphate <-> H+ + Nicotinamide adenine dinucleotide phosphate - reduced + Thymine | cytosol | 1.3.1.2 | - | -

Genes: NL_bin_36_GM000747, NL_bin_36_GM000258, NL_bin_36_GM000836, NL_bin_36_GM000834